Oxidative Phosphorylation in an organism or community that the file does not name
Subsystem of lane122s000607_bin.1.p (franciscozorrilla/soil_auxo), a genome-scale metabolic model of an organism or community that the file does not name. It holds 28 reactions and 30 genes.
The model file names no subsystems; reactions are grouped by the subsystem or pathway that their identifiers have in BiGG, VMH, KEGG or MetaCyc, so a group may be only a fragment of its pathway.

1. ATP synthase (four protons for one ATP) (periplasm), EC 3.6.3.14
   ADP [cytosol] + 4 H+ [periplasm] + Phosphate [cytosol] ⇌ ATP [cytosol] + H2O [cytosol] + 3 H+ [cytosol]
   Genes: NODE_637_length_3458_cov_1_570245_3

2. Calcium transport via ABC system, EC 3.6.3.8
   ATP [cytosol] + Calcium [extracellular space] + H2O [cytosol] → ADP [cytosol] + Calcium [cytosol] + H+ [cytosol] + Phosphate [cytosol]
   Genes: NODE_1175_length_2404_cov_1_108294_1

3. Cytochrome oxidase bo3 (ubiquinol-8: 4 protons) (periplasm)
   4 H+ [cytosol] + 0.5 O2 [cytosol] + Ubiquinol-8 [cytosol] → H2O [cytosol] + 4 H+ [periplasm] + Ubiquinone-8 [cytosol]
   Genes: NODE_297_length_4888_cov_1_023072_1

4. Formate dehydrogenase (quinone-8) (periplasm)
   Formate [periplasm] + 2 H+ [cytosol] + Ubiquinone-8 [cytosol] → CO2 [periplasm] + H+ [periplasm] + Ubiquinol-8 [cytosol]
   Genes: NODE_1265_length_2287_cov_1_263348_6

5. Formate dehydrogenase (quinone-8) (periplasm), EC 1.2.2.1
   Formate [periplasm] + 2 H+ [cytosol] + Ubiquinone-8 [cytosol] → CO2 [cytosol] + H+ [periplasm] + Ubiquinol-8 [cytosol]
   Genes: NODE_1265_length_2287_cov_1_263348_6

6. Glycerol-3-phosphate dehydrogenase (ubiquinone-8)
   Glycerol 3-phosphate + Ubiquinone-8 → Dihydroxyacetone phosphate + Ubiquinol-8  (cytosol)
   Genes: NODE_1411_length_2142_cov_1_468765_2

7. Glucose dehydrogenase (ubiquinone-8 as acceptor) (periplasm)
   D-Glucose [periplasm] + H2O [periplasm] + Ubiquinone-8 [cytosol] → D-Gluconate [periplasm] + H+ [periplasm] + Ubiquinol-8 [cytosol]
   Genes: NODE_1299_length_2252_cov_0_581609_1 or NODE_3081_length_563_cov_0_652263_1

8. L-Lactate dehydrogenase (ubiquinone), EC 1.1.2.3
   L-Lactate + Ubiquinone-8 → Pyruvate + Ubiquinol-8  (cytosol)
   Genes: NODE_1442_length_2111_cov_1_757620_3 or (NODE_39_length_9183_cov_2_328465_6 and NODE_39_length_9183_cov_2_328465_7)

9. NADH dehydrogenase (ubiquinone-8 & 3 protons) (periplasm), EC 1.6.5.3
   4 H+ [cytosol] + Nicotinamide adenine dinucleotide - reduced [cytosol] + Ubiquinone-8 [cytosol] → 3 H+ [periplasm] + Nicotinamide adenine dinucleotide [cytosol] + Ubiquinol-8 [cytosol]
   Genes: (NODE_134_length_6435_cov_1_709814_7 and NODE_255_length_5203_cov_1_619782_3) or (NODE_134_length_6435_cov_1_709814_7 and NODE_134_length_6435_cov_1_709814_8 and NODE_255_length_5203_cov_1_619782_3)

10. NADH dehydrogenase (ubiquinone-8 )
   H+ + Nicotinamide adenine dinucleotide - reduced + Ubiquinone-8 → Nicotinamide adenine dinucleotide + Ubiquinol-8  (cytosol)
   Genes: NODE_1649_length_1934_cov_2_541734_2

11. NAD transhydrogenase, EC 1.6.1.1, 1.6.1.2, 1.6.1.3
   Nicotinamide adenine dinucleotide + Nicotinamide adenine dinucleotide phosphate - reduced → Nicotinamide adenine dinucleotide - reduced + Nicotinamide adenine dinucleotide phosphate  (cytosol)
   Genes: NODE_459_length_4109_cov_1_829365_1

12. Nitrite Reductase (NADH), EC 1.7.1.15, 1.7.1.4
   5 H+ + 3 Nicotinamide adenine dinucleotide - reduced + Nitrite → 2 H2O + 3 Nicotinamide adenine dinucleotide + Ammonium  (cytosol)
   Genes: NODE_127_length_6519_cov_1_388699_7 and NODE_719_length_3244_cov_2_179665_1

13. Polyphosphate kinase
   ATP + Phosphate → ADP + Diphosphate  (cytosol)
   Genes: NODE_505_length_3945_cov_1_622285_1

14. Polyphosphate kinase
   ATP + Diphosphate → ADP + Inorganic triphosphate  (cytosol)
   Genes: NODE_111_length_6776_cov_1_061800_3 or NODE_505_length_3945_cov_1_622285_1

15. Quinol monooxygenase (Ubiquinol-8)
   2 O2 + Ubiquinol-8 → 2 H+ + 2 Superoxide anion + Ubiquinone-8  (cytosol)

16. Thioredoxin reductase (NADPH), EC 1.6.4.5, 1.8.1.9
   H+ + Nicotinamide adenine dinucleotide phosphate - reduced + Oxidized thioredoxin → Nicotinamide adenine dinucleotide phosphate + Reduced thioredoxin  (cytosol)
   Genes: NODE_1637_length_1940_cov_2_233494_4 or NODE_173_length_6003_cov_2_258522_6 or NODE_217_length_5545_cov_1_456840_1 or NODE_876_length_2897_cov_2_524468_4 or (NODE_173_length_6003_cov_2_258522_6 and NODE_682_length_3335_cov_1_684776_3) or (NODE_47_length_8766_cov_2_349637_6 and NODE_54_length_8559_cov_1_915350_3)

17. Cytochrome oxidase bd (menaquinol-8: 2 protons) (periplasm)
   2 H+ [cytosol] + Menaquinol 8 [cytosol] + 0.5 O2 [cytosol] → H2O [cytosol] + 2 H+ [periplasm] + Menaquinone 8 [cytosol]
   Genes: NODE_138_length_6384_cov_2_263041_7 and NODE_138_length_6384_cov_2_263041_8

18. Formate Dehydrogenase (menaquinone-8) (periplasm)
   Formate [periplasm] + 2 H+ [cytosol] + Menaquinone 8 [cytosol] → CO2 [periplasm] + H+ [periplasm] + Menaquinol 8 [cytosol]
   Genes: NODE_1265_length_2287_cov_1_263348_6

19. Formate Dehydrogenase (menaquinone-8) (periplasm), EC 1.2.2.1
   Formate [periplasm] + 2 H+ [cytosol] + Menaquinone 8 [cytosol] → CO2 [cytosol] + H+ [periplasm] + Menaquinol 8 [cytosol]
   Genes: NODE_1265_length_2287_cov_1_263348_6

20. Glycerol-3-phosphate dehydrogenase (menaquinone-8)
   Glycerol 3-phosphate + Menaquinone 8 → Dihydroxyacetone phosphate + Menaquinol 8  (cytosol)
   Genes: NODE_1411_length_2142_cov_1_468765_2

21. L-Lactate dehydrogenase (menaquinone), EC 1.1.2.3
   L-Lactate + Menaquinone 8 → Menaquinol 8 + Pyruvate  (cytosol)
   Genes: NODE_1442_length_2111_cov_1_757620_3 or (NODE_39_length_9183_cov_2_328465_6 and NODE_39_length_9183_cov_2_328465_7)

22. NADH dehydrogenase (menaquinone-8 & 0 protons)
   H+ + Menaquinone 8 + Nicotinamide adenine dinucleotide - reduced → Menaquinol 8 + Nicotinamide adenine dinucleotide  (cytosol)
   Genes: NODE_1303_length_2250_cov_2_196503_2 or NODE_1649_length_1934_cov_2_541734_2

23. NADH dehydrogenase (menaquinone-8 & 3 protons) (periplasm), EC 1.6.5.3
   4 H+ [cytosol] + Menaquinone 8 [cytosol] + Nicotinamide adenine dinucleotide - reduced [cytosol] → 3 H+ [periplasm] + Menaquinol 8 [cytosol] + Nicotinamide adenine dinucleotide [cytosol]
   Genes: (NODE_134_length_6435_cov_1_709814_7 and NODE_255_length_5203_cov_1_619782_3) or (NODE_134_length_6435_cov_1_709814_7 and NODE_134_length_6435_cov_1_709814_8 and NODE_255_length_5203_cov_1_619782_3)

24. NADPH Quinone Reductase (Menaquinone-8)
   H+ + Menaquinone 8 + Nicotinamide adenine dinucleotide phosphate - reduced → Menaquinol 8 + Nicotinamide adenine dinucleotide phosphate  (cytosol)
   Genes: NODE_1303_length_2250_cov_2_196503_2 or NODE_467_length_4088_cov_1_261531_3

25. Glycerol-3-phosphate dehydrogenase (demethylmenaquinone-8), EC 1.1.99.5
   2-Demethylmenaquinone 8 + Glycerol 3-phosphate → 2-Demethylmenaquinol 8 + Dihydroxyacetone phosphate  (cytosol)
   Genes: NODE_1411_length_2142_cov_1_468765_2

26. Thiosulfate Dehydrogenase Demethylmenaquinol 8  periplasm
   2-Demethylmenaquinol 8 [cytosol] + 2 H+ [periplasm] + Thiosulfate [periplasm] → 2-Demethylmenaquinone 8 [cytosol] + Hydrogen sulfide [periplasm] + 2 H+ [cytosol] + Sulfite [periplasm]

27. NADH dehydrogenase (demethylmenaquinone-8 & 3 protons) (periplasm), EC 1.6.5.3
   2-Demethylmenaquinone 8 [cytosol] + 4 H+ [cytosol] + Nicotinamide adenine dinucleotide - reduced [cytosol] → 2-Demethylmenaquinol 8 [cytosol] + 3 H+ [periplasm] + Nicotinamide adenine dinucleotide [cytosol]
   Genes: (NODE_134_length_6435_cov_1_709814_7 and NODE_255_length_5203_cov_1_619782_3) or (NODE_134_length_6435_cov_1_709814_7 and NODE_134_length_6435_cov_1_709814_8 and NODE_255_length_5203_cov_1_619782_3)

28. NADH dehydrogenase (demethylmenaquinone-8 & 0 protons)
   2-Demethylmenaquinone 8 + H+ + Nicotinamide adenine dinucleotide - reduced → 2-Demethylmenaquinol 8 + Nicotinamide adenine dinucleotide  (cytosol)
   Genes: NODE_1649_length_1934_cov_2_541734_2